# Cardiolipin Biosynthesis CL(a-13:0/15:0/19:0/25:0) (SMP0232076)

Organism: Homo sapiens
Category: Metabolite Pathway / Metabolic

## Summary
Cardiolipin (CL) is an important component of the inner mitochondrial membrane where it constitutes about 20% of the total lipid composition. It is essential for the optimal function of numerous enzymes that are involved in mitochondrial energy metabolism (Wikipedia). Cardiolipin biosynthesis occurs mainly in the mitochondria, but there also exists an alternative synthesis route for CDP-diacylglycerol that takes place in the endoplasmic reticulum. This second route may supplement this pathway. All membrane-localized enzymes are coloured dark green in the image. First, dihydroxyacetone phosphate (or glycerone phosphate) from glycolysis is used by the cytosolic enzyme glycerol-3-phosphate dehydrogenase [NAD(+)] to synthesize sn-glycerol 3-phosphate. Second, the mitochondrial outer membrane enzyme glycerol-3-phosphate acyltransferase esterifies an acyl-group to the sn-1 position of sn-glycerol 3-phosphate to form 1-acyl-sn-glycerol 3-phosphate (lysophosphatidic acid or LPA). Third, the enzyme 1-acyl-sn-glycerol-3-phosphate acyltransferase converts LPA into phosphatidic acid (PA or 1,2-diacyl-sn-glycerol 3-phosphate) by esterifying an acyl-group to the sn-2 position of the glycerol backbone. PA is then transferred to the inner mitochondrial membrane to continue cardiolipin synthesis. Fourth, magnesium-dependent phosphatidate cytidylyltransferase catalyzes the conversion of PA into CDP-diacylglycerol. Fifth, CDP-diacylglycerol--glycerol-3-phosphate 3-phosphatidyltransferase synthesizes phosphatidylglycerophosphate (PGP). Sixth, phosphatidylglycerophosphatase and protein-tyrosine phosphatase dephosphorylates PGP to form phosphatidylglycerol (PG). Last, cardiolipin synthase catalyzes the synthesis of cardiolipin by transferring a phosphatidyl group from a second CDP-diacylglycerol to PG. It requires a divalent metal cation cofactor.

## Proteins
Glycerol-3-phosphate dehydrogenase [NAD(+)], cytoplasmic (GPD1, P21695); 1-Acyl-sn-glycerol-3-phosphate acyltransferase epsilon (AGPAT5, Q9NUQ2); Phosphatidate cytidylyltransferase 2 (CDS2, O95674); CDP-diacylglycerol--glycerol-3-phosphate 3-phosphatidyltransferase, mitochondrial (PGS1, Q32NB8); Phosphatidylglycerophosphatase and protein-tyrosine phosphatase 1 (PTPMT1, Q8WUK0); Cardiolipin synthase (CRLS1, Q9UJA2); Glycerol-3-phosphate acyltransferase

## Genes in the diagram
GPAM

## Metabolites
Anteisotridecanoyl-CoA; Coenzyme A; Cytidine monophosphate; Cytidine triphosphate; Dihydroxyacetone phosphate; Glycerol 3-phosphate; Hydrogen Ion; LysoPA(a-13:0/0:0); NAD; NADH; Pentadecanoyl-CoA; PG(16:0/16:0); Phosphate; Pyrophosphate; Water

## Reactions among these elements
1. Dihydroxyacetone phosphate + NADH => Glycerol 3-phosphate + NAD; catalyst: Glycerol-3-phosphate dehydrogenase [NAD(+)], cytoplasmic (GPD1)
2. Anteisotridecanoyl-CoA + Glycerol 3-phosphate => Coenzyme A + LysoPA(a-13:0/0:0); catalyst: Glycerol-3-phosphate acyltransferase (GPAM)

## References
PMID 16678169, PMID 21173190, PMID 22409430, PMID 16460752, PMID 24549054, PMID 7772607, PMID 14702039, PMID 17974005